# One carbon pool by folate - Halobacterium salinarum NRC-34001
KEGG pathway hanr00670
Organism: Halobacterium salinarum NRC-34001 (Prokaryotes > Archaea > Methanobacteriota > Halobacterium)
Projected from a reference pathway through KEGG orthologs, so not all of it need apply to this organism.
Class: Metabolism > Metabolism of cofactors and vitamins

C1-unit interconversion, prokaryotes (module M00140, partly present):
1. Tetrahydrofolate <=> 5,10-Methylenetetrahydrofolate. 5,10-Methylenetetrahydrofolate + Glycine + H2O <=> Tetrahydrofolate + L-Serine (R00945, EC 2.1.2.1). Catalysed by glycine hydroxymethyltransferase: LJ422_05770.
2. 5,10-Methylenetetrahydrofolate <=> 5,10-Methenyltetrahydrofolate. 5,10-Methylenetetrahydrofolate + NADP+ <=> 5,10-Methenyltetrahydrofolate + NADPH (R01220, EC 1.5.1.5). Catalysed by methylenetetrahydrofolate dehydrogenase (NADP+) / methenyltetrahydrofolate cyclohydrolase: LJ422_05775.
3. 5,10-Methenyltetrahydrofolate <=> 10-Formyltetrahydrofolate. 5,10-Methenyltetrahydrofolate + H2O <=> 10-Formyltetrahydrofolate + H+ (R01655, EC 3.5.4.9). Catalysed by methylenetetrahydrofolate dehydrogenase (NADP+) / methenyltetrahydrofolate cyclohydrolase: LJ422_05775.
4. 10-Formyltetrahydrofolate <=> Tetrahydrofolate. Reaction R00943. No gene is listed for this step.

Methionine degradation (module M00035, partly present):
1. L-Methionine => S-Adenosyl-L-methionine. Orthophosphate + Diphosphate + S-Adenosyl-L-methionine <=> ATP + L-Methionine + H2O (R00177, EC 2.5.1.6). Catalysed by S-adenosylmethionine synthetase: LJ422_05300.
2. S-Adenosyl-L-methionine => S-Adenosyl-L-homocysteine. Reaction R04858. No gene is listed for this step.
3. S-Adenosyl-L-homocysteine => L-Homocysteine. S-Adenosyl-L-homocysteine + H2O <=> Adenosine + L-Homocysteine (R00192, EC 3.13.2.1). Catalysed by adenosylhomocysteinase: LJ422_09080.
4. L-Serine + L-Homocysteine => L-Cystathionine. Reaction R01290. No gene is listed for this step.

Further reactions:
- L-Cystathionine => L-Cysteine. L-Cystathionine + H2O <=> L-Cysteine + Ammonia + 2-Oxobutanoate (R01001, EC 4.4.1.1). Catalysed by cystathionine gamma-lyase: LJ422_03275.
- Tetrahydrofolate <=> 5,10-Methylenetetrahydrofolate. [Protein]-S8-aminomethyldihydrolipoyllysine + Tetrahydrofolate <=> Dihydrolipoylprotein + 5,10-Methylenetetrahydrofolate + Ammonia (R04125, EC 2.1.2.10). Catalysed by glycine cleavage system T protein (aminomethyltransferase): gcvT (LJ422_06490), LJ422_10680.
- 5,10-Methylenetetrahydrofolate <=> Tetrahydrofolate. 5,10-Methylenetetrahydrofolate + dUMP + NADPH + H+ <=> Tetrahydrofolate + dTMP + NADP+ (R06613, EC 2.1.1.148). Catalysed by thymidylate synthase (FAD): thyX (LJ422_05420).
- 5,10-Methenyltetrahydrofolate => Folinic acid. Folinic acid <=> 5,10-Methenyltetrahydrofolate + H2O (R02300, EC 2.1.2.10). Catalysed by glycine cleavage system T protein (aminomethyltransferase): gcvT, LJ422_10680.
- Folinic acid => 5,10-Methenyltetrahydrofolate. ATP + Folinic acid + H+ <=> ADP + Orthophosphate + 5,10-Methenyltetrahydrofolate (R02301, EC 6.3.3.2). Catalysed by 5-formyltetrahydrofolate cyclo-ligase: LJ422_07340.
- 5,10-Methenyltetrahydrofolate => Tetrahydrofolate. 5'-Phosphoribosylglycinamide + 5,10-Methenyltetrahydrofolate + H2O <=> 5'-Phosphoribosyl-N-formylglycinamide + Tetrahydrofolate (R04326, EC 2.1.2.2). Catalysed by phosphoribosylglycinamide/phosphoribosylaminoimidazolecarboxamide formyltransferase: LJ422_01745.
- 10-Formyltetrahydrofolate => Tetrahydrofolate. 10-Formyltetrahydrofolate + H2O <=> Formate + Tetrahydrofolate (R00944, EC 3.5.1.10). Catalysed by formyltetrahydrofolate deformylase: LJ422_07840.
- 10-Formyltetrahydrofolate <=> Tetrahydrofolate. 10-Formyltetrahydrofolate + 5'-Phosphoribosylglycinamide <=> Tetrahydrofolate + 5'-Phosphoribosyl-N-formylglycinamide (R04325, EC 2.1.2.2). Catalysed by phosphoribosylglycinamide/phosphoribosylaminoimidazolecarboxamide formyltransferase: LJ422_01745.
- 10-Formyltetrahydrofolate <=> Tetrahydrofolate. 10-Formyltetrahydrofolate + 1-(5'-Phosphoribosyl)-5-amino-4-imidazolecarboxamide <=> Tetrahydrofolate + 1-(5'-Phosphoribosyl)-5-formamido-4-imidazolecarboxamide (R04560, EC 2.1.2.3). Catalysed by phosphoribosylglycinamide/phosphoribosylaminoimidazolecarboxamide formyltransferase: LJ422_01745.

Other genes on the map:
- gcvPA (LJ422_06480): aminomethyl-transferring glycine dehydrogenase subunit GcvPA [K00282; EC 1.4.4.2]
- gcvPB (LJ422_06475): aminomethyl-transferring glycine dehydrogenase subunit GcvPB [K00283; EC 1.4.4.2]
- lpdA (LJ422_08960): dihydrolipoyl dehydrogenase [K00382; EC 1.8.1.4]
- gcvH (LJ422_06485): glycine cleavage system protein GcvH [K02437]

Modules complete in this genome:
- Glycine cleavage system (M00621)
